A KEGG organism pathway
Organism: Corynebacterium sp. NML98-0116 (Prokaryotes > Bacteria > Actinomycetota > Corynebacterium)
The steps and any description are KEGG's general ones. This genome's genes are matched to them by orthology.
Only part of this genome's gene assignments is listed here.

[Reactions]
UDP-glucose => UDP-glucuronate. UDP-glucose + H2O + 2 NAD+ <=> UDP-glucuronate + 2 NADH + 2 H+ (R00286, EC 1.1.1.22). Catalysed by UDPglucose 6-dehydrogenase: BJP05_01140.

Name of this pathway: Ascorbate and aldarate metabolism - Corynebacterium sp. NML98-0116
KEGG pathway corn00053
Class: Metabolism > Carbohydrate metabolism
